Tryptophan metabolism in Lacticaseibacillus casei UW4
Subsystem of Lactobacillus casei UW4 (Tjmoutinho/Lactobacillus), a genome-scale metabolic model of Lacticaseibacillus casei UW4. It holds 3 reactions and 2 genes.
The model file names no subsystems; reactions are grouped by the subsystem or pathway that their identifiers have in BiGG, VMH, KEGG or MetaCyc, so a group may be only a fragment of its pathway.

reaction | equation | compartment | EC | gene rule | PMID
rxn03366_c: rxn03366 | H2O + NADP + 5-(2'-Formylethyl)-4,6-dihydroxypicolinate ⇌ NADPH + 2 H+ + 5-(2'-Carboxyethyl)-4,6-dihydroxypicolinate | cytosol | 1.2.1.- | 1051661_._3_._peg_._128 | -
rxn03365_c: rxn03365 | H2O + NAD + 5-(2'-Formylethyl)-4,6-dihydroxypicolinate ⇌ NADH + 2 H+ + 5-(2'-Carboxyethyl)-4,6-dihydroxypicolinate | cytosol | 1.2.1.- | 1051661_._3_._peg_._128 | -
rxn01418_c: 2-oxoadipate dehydrogenase complex | NAD + CoA + H+ + 2-Oxoadipate ⇌ NADH + CO2 + Glutaryl-CoA | cytosol | 1.2.4.2, 1.8.1.4, 2.3.1.61 | 1051661_._3_._peg_._456 | -